One subsystem of KBase model GCF_000827005.1, a genome-scale metabolic model of Streptomyces albus: 8 reactions and 15 genes.
The model file names no subsystems; reactions are grouped by the subsystem or pathway that their identifiers have in BiGG, VMH, KEGG or MetaCyc, so a group may be only a fragment of its pathway.

- NADP + (S)-3-Hydroxybutyryl-CoA <-> NADPH + H+ + Acetoacetyl-CoA in the cytosol. (S)-3-Hydroxybutanoyl-CoA:NADP+ oxidoreductase (EC 1.1.1.157), encoded by SLNWT_RS01265 and SLNWT_RS31725 and SLNWT_RS29140 and SLNWT_RS08875 and SLNWT_RS31190.
- NADH + O2 + H+ + Benzoate -> NAD + cis-1,2-dihydroxybenzoate in the cytosol. benzoate 1,2-dioxygenase (EC 1.14.12.10), encoded by SLNWT_RS00335 or SLNWT_RS31900.
- O2 + Protocatechuate -> 2 H+ + 3-Carboxy-cis,cis-muconate in the cytosol. Protocatechuate:oxygen 3,4-oxidoreductase (decyclizing) (EC 1.13.11.3), encoded by SLNWT_RS00165 or SLNWT_RS00170.
- 4-Carboxymuconolactone <-> H+ + 3-Carboxy-cis,cis-muconate in the cytosol. 2-Carboxy-2,5-dihydro-5-oxofuran-2-acetate lyase (decyclizing) (EC 5.5.1.2), encoded by SLNWT_RS00160 and SLNWT_RS04960.
- H+ + 4-Carboxymuconolactone -> CO2 + 3-oxoadipate-enol-lactone in the cytosol. 4-Carboxymuconolactone carboxy-lyase (EC 4.1.1.44), encoded by SLNWT_RS00155.
- H2O + 3-oxoadipate-enol-lactone -> H+ + 3-Oxoadipate in the cytosol. 4-Carboxymethylbut-3-en-4-olide enol-lactonohydrolase (EC 3.1.1.24), encoded by SLNWT_RS02350 and SLNWT_RS00850.
- 2-Hydroxymuconate -> 4-Oxalocrotonate in the cytosol. 4-oxalocrotonate tautomerase (EC 5.3.2.-, 5.3.2.6), encoded by SLNWT_RS21620.
- NADPH + O2 + H+ + Benzoate -> NADP + cis-1,2-dihydroxybenzoate in the cytosol. rxn03898 (EC 1.14.12.10), encoded by SLNWT_RS00335 or SLNWT_RS31900.

Genes: SLNWT_RS01265, SLNWT_RS31725, SLNWT_RS29140, SLNWT_RS08875, SLNWT_RS31190, SLNWT_RS00335, SLNWT_RS31900, SLNWT_RS00165, SLNWT_RS00170, SLNWT_RS00155, SLNWT_RS00160, SLNWT_RS04960, SLNWT_RS02350, SLNWT_RS00850, SLNWT_RS21620

Subsystem: Benzoate degradation